# Aminoacyl-tRNA biosynthesis - Corynebacterium ulcerans 131002
KEGG pathway cuj00970
Organism: Corynebacterium ulcerans 131002 (Prokaryotes > Bacteria > Actinomycetota > Corynebacterium)
Derived from the reference map by orthology, which does not show that the pathway is active here.
Class: Genetic Information Processing > Translation

[Reactions]
* L-Tyrosine => L-Tyrosyl-tRNA(Tyr). ATP + L-Tyrosine + tRNA(Tyr) <=> AMP + Diphosphate + L-Tyrosyl-tRNA(Tyr) (R02918, EC 6.1.1.1). Catalysed by tyrosyl-tRNA synthetase: tyrS (CUL131002_1048).
* L-Alanine => L-Alanyl-tRNA. ATP + L-Alanine + tRNA(Ala) <=> AMP + Diphosphate + L-Alanyl-tRNA (R03038, EC 6.1.1.7). Catalysed by alanyl-tRNA synthetase: alaS (CUL131002_1243c).
* L-Arginine => L-Arginyl-tRNA(Arg). ATP + L-Arginine + tRNA(Arg) <=> AMP + Diphosphate + L-Arginyl-tRNA(Arg) (R03646, EC 6.1.1.19). Catalysed by arginyl-tRNA synthetase: argS (CUL131002_0898).
* L-Asparaginyl-tRNA(Asn) => L-Aspartyl-tRNA(Asn). L-Asparaginyl-tRNA(Asn) + L-Glutamate + Orthophosphate + ADP <=> L-Aspartyl-tRNA(Asn) + L-Glutamine + ATP + H2O (R04212, EC 6.3.5.6). Catalysed by aspartyl-tRNA(Asn)/glutamyl-tRNA(Gln) amidotransferase subunit A: gatA (CUL131002_0939); aspartyl-tRNA(Asn)/glutamyl-tRNA(Gln) amidotransferase subunit B: gatB (CUL131002_0949); aspartyl-tRNA(Asn)/glutamyl-tRNA(Gln) amidotransferase subunit C: gatC (CUL131002_0938).
* L-Cysteine => L-Cysteinyl-tRNA(Cys). ATP + L-Cysteine + tRNA(Cys) <=> AMP + Diphosphate + L-Cysteinyl-tRNA(Cys) (R03650, EC 6.1.1.16). Catalysed by cysteinyl-tRNA synthetase: cysS (CUL131002_1870c).
* Glutaminyl-tRNA => L-Glutamyl-tRNA(Gln). Glutaminyl-tRNA + L-Glutamate + Orthophosphate + ADP <=> L-Glutamyl-tRNA(Gln) + L-Glutamine + ATP + H2O (R03905, EC 6.3.5.7). Catalysed by aspartyl-tRNA(Asn)/glutamyl-tRNA(Gln) amidotransferase subunit A: gatA; aspartyl-tRNA(Asn)/glutamyl-tRNA(Gln) amidotransferase subunit B: gatB; aspartyl-tRNA(Asn)/glutamyl-tRNA(Gln) amidotransferase subunit C: gatC.
* Glycine => Glycyl-tRNA(Gly). ATP + Glycine + tRNA(Gly) <=> AMP + Diphosphate + Glycyl-tRNA(Gly) (R03654, EC 6.1.1.14). Catalysed by glycyl-tRNA synthetase: glyS (CUL131002_1614c).
* L-Histidine => L-Histidyl-tRNA(His). ATP + L-Histidine + tRNA(His) <=> AMP + Diphosphate + L-Histidyl-tRNA(His) (R03655, EC 6.1.1.21). Catalysed by histidyl-tRNA synthetase: hisS (CUL131002_1255c).
* L-Isoleucine => L-Isoleucyl-tRNA(Ile). ATP + L-Isoleucine + tRNA(Ile) <=> AMP + Diphosphate + L-Isoleucyl-tRNA(Ile) (R03656, EC 6.1.1.5). Catalysed by isoleucyl-tRNA synthetase: ileS (CUL131002_1494c).
* L-Leucine => L-Leucyl-tRNA. ATP + L-Leucine + tRNA(Leu) <=> AMP + Diphosphate + L-Leucyl-tRNA (R03657, EC 6.1.1.4). Catalysed by leucyl-tRNA synthetase: leuS (CUL131002_2173c).
* L-Lysine => L-Lysyl-tRNA. ATP + L-Lysine + tRNA(Lys) <=> AMP + Diphosphate + L-Lysyl-tRNA (R03658, EC 6.1.1.6). Catalysed by lysyl-tRNA synthetase, class II: lysS (CUL131002_1890c), lysS1 (CUL131002_2042).
* L-Methionine => L-Methionyl-tRNA. ATP + L-Methionine + tRNA(Met) <=> AMP + Diphosphate + L-Methionyl-tRNA (R03659, EC 6.1.1.10). Catalysed by methionyl-tRNA synthetase: metG (CUL131002_0735).
* L-Methionyl-tRNA + 10-Formyltetrahydrofolate <=> Tetrahydrofolate + N-Formylmethionyl-tRNA (R03940, EC 2.1.2.9). Catalysed by methionyl-tRNA formyltransferase: fmt (CUL131002_1215c).
* L-Phenylalanine => L-Phenylalanyl-tRNA(Phe). ATP + L-Phenylalanine + tRNA(Phe) <=> AMP + Diphosphate + L-Phenylalanyl-tRNA(Phe) (R03660, EC 6.1.1.20). Catalysed by phenylalanyl-tRNA synthetase alpha chain: pheS (CUL131002_1037); phenylalanyl-tRNA synthetase beta chain: pheT (CUL131002_1038).
* L-Proline => L-Prolyl-tRNA(Pro). ATP + L-Proline + tRNA(Pro) <=> AMP + Diphosphate + L-Prolyl-tRNA(Pro) (R03661, EC 6.1.1.15). Catalysed by prolyl-tRNA synthetase: proS (CUL131002_1383c).
* L-Serine => L-Seryl-tRNA(Ser). ATP + L-Serine + tRNA(Ser) <=> AMP + Diphosphate + L-Seryl-tRNA(Ser) (R03662, EC 6.1.1.11). Catalysed by seryl-tRNA synthetase: serS (CUL131002_2096c).
* L-Threonine => L-Threonyl-tRNA(Thr). ATP + L-Threonine + tRNA(Thr) <=> AMP + Diphosphate + L-Threonyl-tRNA(Thr) (R03663, EC 6.1.1.3). Catalysed by threonyl-tRNA synthetase: thrS (CUL131002_1280c).
* L-Tryptophan => L-Tryptophanyl-tRNA(Trp). ATP + L-Tryptophan + tRNA(Trp) <=> AMP + Diphosphate + L-Tryptophanyl-tRNA(Trp) (R03664, EC 6.1.1.2). Catalysed by tryptophanyl-tRNA synthetase: trpS (CUL131002_0517).
* L-Valine => L-Valyl-tRNA(Val). ATP + L-Valine + tRNA(Val) <=> AMP + Diphosphate + L-Valyl-tRNA(Val) (R03665, EC 6.1.1.9). Catalysed by valyl-tRNA synthetase: valS (CUL131002_1692c).
* L-Aspartate => L-Aspartyl-tRNA(Asp). tRNA(Asp) + L-Aspartate + ATP <=> L-Aspartyl-tRNA(Asp) + Diphosphate + AMP (R05577, EC 6.1.1.12). Catalysed by aspartyl-tRNA synthetase: aspS (CUL131002_1246c).
* L-Glutamate => L-Glutamyl-tRNA(Glu). tRNA(Glu) + L-Glutamate + ATP <=> L-Glutamyl-tRNA(Glu) + Diphosphate + AMP (R05578, EC 6.1.1.17). Catalysed by glutamyl-tRNA synthetase: gltX (CUL131002_0974), gluQ (CUL131002_0184).
* L-Serine => L-Seryl-tRNA(Sec). ATP + L-Serine + tRNA(Sec) <=> AMP + Diphosphate + L-Seryl-tRNA(Sec) (R08218, EC 6.1.1.11). Catalysed by seryl-tRNA synthetase: serS.

[Other genes on the map]
* CUL131002_1787c: tRNA-Ala [K14218]
* CUL131002_0012: tRNA-Ala [K14218]
* CUL131002_0015: tRNA-Ala [K14218]
* CUL131002_0684c: tRNA-Arg [K14219]
* CUL131002_0893c: tRNA-Arg [K14219]
* CUL131002_1731: tRNA-Arg [K14219]
* CUL131002_0163: tRNA-Arg [K14219]
* CUL131002_0172: tRNA-Arg [K14219]
* CUL131002_1602: tRNA-Asn [K14220]
* CUL131002_1808c: tRNA-Asp [K14221]
* CUL131002_1806c: tRNA-Asp [K14221]
* CUL131002_1287: tRNA-Cys [K14222]
* CUL131002_0976: tRNA-Gln [K14223]
* CUL131002_0767: tRNA-Gln [K14223]
* CUL131002_0980: tRNA-Glu [K14224]
* CUL131002_0977: tRNA-Glu [K14224]
* CUL131002_1809c: tRNA-Glu [K14224]
* CUL131002_1286: tRNA-Gly [K14225]
* CUL131002_1289: tRNA-Gly [K14225]
* CUL131002_2048: tRNA-Gly [K14225]
* CUL131002_1701c: tRNA-Gly [K14225]
* CUL131002_1737: tRNA-His [K14226]
* CUL131002_0011: tRNA-Ile [K14227]
* CUL131002_1158: tRNA-Leu [K14228]
* CUL131002_0778: tRNA-Leu [K14228]
* CUL131002_0055: tRNA-Leu [K14228]
* CUL131002_1015c: tRNA-Leu [K14228]
* CUL131002_1755c: tRNA-Leu [K14228]
* CUL131002_1742: tRNA-Lys [K14229]
* CUL131002_1810c: tRNA-Lys [K14229]
* CUL131002_1601c: tRNA-Met [K14230]
* CUL131002_0351: tRNA-Met [K14230]
* CUL131002_0610: tRNA-Met [K14230]
* CUL131002_1805c: tRNA-Phe [K14231]
* CUL131002_1700c: tRNA-Pro [K14232]
* CUL131002_0239c: tRNA-Pro [K14232]
* CUL131002_1085c: tRNA-Pro [K14232]
* CUL131002_0153: tRNA-Ser [K14233]
* CUL131002_0181: tRNA-Ser [K14233]
* CUL131002_0162: tRNA-Ser [K14233]
* CUL131002_0189c: tRNA-Ser [K14233]
* CUL131002_1862c: tRNA-Thr [K14234]
* CUL131002_0350: tRNA-Thr [K14234]
* CUL131002_0271: tRNA-Thr [K14234]
* CUL131002_0352: tRNA-Trp [K14235]
* CUL131002_0349: tRNA-Tyr [K14236]
* CUL131002_1285c: tRNA-Val [K14237]
* CUL131002_1288: tRNA-Val [K14237]
* CUL131002_1592c: tRNA-Val [K14237]
